Lysine degradation - Alteromonas mediterranea DE1
KEGG pathway amaa00310
Organism: Alteromonas mediterranea DE1 (Prokaryotes > Bacteria > other Gammaproteobacteria > Alteromonas)
Genes are placed on KEGG's reference pathway by orthology. The organism may not use every step.
Class: Metabolism > Amino acid metabolism

[Reactions]
5-Oxopentanoate <=> Glutarate. 5-Oxopentanoate + NAD+ + H2O <=> Glutarate + NADH + H+ (R02401, EC 1.2.1.20). Catalysed by succinate-semialdehyde dehydrogenase / glutarate-semialdehyde dehydrogenase: amad1_19600.
Crotonoyl-CoA => (S)-3-Hydroxybutanoyl-CoA. (S)-3-Hydroxybutanoyl-CoA <=> Crotonoyl-CoA + H2O (R03026, EC 4.2.1.17). Catalysed by 3-hydroxyacyl-CoA dehydrogenase / enoyl-CoA hydratase / 3-hydroxybutyryl-CoA epimerase: fadJ (amad1_06670); 3-hydroxyacyl-CoA dehydrogenase / enoyl-CoA hydratase / 3-hydroxybutyryl-CoA epimerase / enoyl-CoA isomerase: fadB (amad1_02940).
(S)-3-Hydroxybutanoyl-CoA <=> Acetoacetyl-CoA. (S)-3-Hydroxybutanoyl-CoA + NAD+ <=> Acetoacetyl-CoA + NADH + H+ (R01975, EC 1.1.1.35). Catalysed by 3-hydroxyacyl-CoA dehydrogenase / enoyl-CoA hydratase / 3-hydroxybutyryl-CoA epimerase: fadJ; 3-hydroxyacyl-CoA dehydrogenase / enoyl-CoA hydratase / 3-hydroxybutyryl-CoA epimerase / enoyl-CoA isomerase: fadB.
Acetoacetyl-CoA => Acetyl-CoA. 2 Acetyl-CoA <=> CoA + Acetoacetyl-CoA (R00238, EC 2.3.1.9). Catalysed by acetyl-CoA C-acetyltransferase: amad1_08490.
L-Lysine <=> D-Lysine (R00460, EC 5.1.1.10). Catalysed by amino-acid racemase: amad1_19865.
[Dihydrolipoyllysine-residue succinyltransferase] S-glutaryldihydrolipoyllysine => Glutaryl-CoA. Glutaryl-CoA + Enzyme N6-(dihydrolipoyl)lysine <=> CoA + [Dihydrolipoyllysine-residue succinyltransferase] S-glutaryldihydrolipoyllysine (R02571, EC 2.3.1.61). Catalysed by 2-oxoglutarate dehydrogenase E2 component (dihydrolipoamide succinyltransferase): amad1_10305.
Enzyme N6-(dihydrolipoyl)lysine => Enzyme N6-(lipoyl)lysine. Enzyme N6-(dihydrolipoyl)lysine + NAD+ <=> Enzyme N6-(lipoyl)lysine + NADH + H+ (R07618, EC 1.8.1.4). Catalysed by dihydrolipoyl dehydrogenase: amad1_05980, amad1_14980.
D-Lysine <=> 6-Amino-2-oxohexanoate. D-Lysine + 2-Oxo acid <=> 6-Amino-2-oxohexanoate + D-Amino acid (R02851, EC 2.6.1.21). Catalysed by D-alanine transaminase: amad1_11590.
4-Trimethylammoniobutanal => 4-Trimethylammoniobutanoate. 4-Trimethylammoniobutanal + NAD+ + H2O <=> 4-Trimethylammoniobutanoate + NADH + H+ (R03283, EC 1.2.1.3). Catalysed by aldehyde dehydrogenase (NAD+): amad1_02675.
